Pathway: ABC transporters - Borreliella burgdorferi CA382
KEGG pathway bbur02010
Organism: Borreliella burgdorferi CA382 (Prokaryotes > Bacteria > Spirochaetota > Borreliella)
Derived from the reference map by orthology, which does not show that the pathway is active here.
Class: Environmental Information Processing > Membrane transport

[Interactions and regulation (reference wiring, genes placed by orthology)]
  Orthophosphate is linked to the complex of L144_01070 [pstB] + L144_01065 [pstA] + L144_01060 [pstC] + L144_01055 [pstS] (relation type not given).
  Spermidine/Putrescine is linked to the complex of L144_03150 [potA] + L144_03145 [potB] + L144_03140 [potC] + L144_03135 [potD] (relation type not given).
  Lipoprotein is linked to the complex of L144_00400 [lolD] + L144_00405 [lolC_E_F] (relation type not given).
  Lipopolysaccharide is linked to the complex of L144_02275 [lptB] + L144_03980 [lptG] + L144_03975 [lptF] (relation type not given).
  Betaine/Choline/L-Proline is linked to the complex of L144_00730 [proV] + L144_00725 [proW] + L144_00720 [proX] (relation type not given).
  Oligopeptide is linked to the complex of L144_01645 [oppF] + L144_01640 [oppD] + L144_01635 [oppC] + L144_01630 [oppB] + L144_01610 [oppA]/L144_01615 [oppA]/L144_01620 [oppA] (relation type not given).
  Adenosine/Inosine/Uridine is linked to the complex of L144_01885 [bmpA] group (L144_01885 [bmpA], L144_01875 [bmpA], L144_01880 [bmpA], L144_01890 [bmpA]) + L144_03335 [nupC] + L144_03325 [nupA] + L144_03330 [nupB] (relation type not given).

[Genes]
  L144_03135: spermidine/putrescine ABC transporter, binding periplasmic protein [K11069]
  L144_03140: binding-protein-dependent transport systems inner membrane component domain protein [K11070]
  L144_03145: putrescine transport system permease PotH [K11071]
  L144_03150: spermidine/putrescine ABC transporter, ATP-binding protein [K11072; EC 7.6.2.11]
  L144_00720: glycine/betaine ABC transporter substrate-binding protein [K02002]
  L144_00725: glycine betaine, L-proline ABC transporter, permease protein [K02001]
  L144_00730: glycine betaine, L-proline ABC transporter, ATP-binding protein [K02000; EC 7.6.2.9]
  L144_01885: basic membrane protein C [K07335]
  L144_01875: hypothetical protein [K07335]
  L144_01880: basic membrane protein A (Immunodominant antigen P39) [K07335]
  L144_01890: basic membrane protein D [K07335]
  L144_03330: ribose/galactose ABC transporter, permease protein [K23535]
  L144_03335: ribose/galactose ABC transporter, permease protein [K23536]
  L144_03325: ribose/galactose ABC transporter, ATP-binding protein [K23537]
  L144_01055: phosphate ABC transporter substrate-binding protein [K02040]
  L144_01060: phosphate ABC transporter, permease protein [K02037]
  L144_01065: phosphate ABC transporter, permease protein [K02038]
  L144_01070: phosphate ABC transporter ATP-binding protein [K02036; EC 7.3.2.1]
  L144_01610: family 5 extracellular solute-binding protein [K15580]
  L144_01615: family 5 extracellular solute-binding protein [K15580]
  L144_01620: peptide ABC transporter substrate-binding protein [K15580]
  L144_01630: ABC transporter permease [K15581]
  L144_01635: oligopeptide transport system permease protein OppC [K15582]
  L144_01640: oligopeptide transport system ATP-binding protein [K15583]
  L144_01645: OppF [K10823]
  L144_00405: efflux ABC transporter permease [K09808]
  L144_00400: ABC transporter ATP-binding protein [K09810; EC 7.6.2.-]
  L144_03975: hypothetical protein [K07091]
  L144_03980: putative permease, YjgP/YjgQ family protein [K11720]
  L144_02275: ABC transporter ATP-binding protein [K06861; EC 7.5.2.5]
